Gut microbiome atlas model msp_0334: Glutathione metabolism
Organism: Erysipelotrichaceae bacterium 5 2 54FAA / [Eubacterium] sp. 3 1 31 (metagenomic species pangenome msp_0334)
7 reactions.
The model file names no subsystems; reactions are grouped by the subsystem or pathway that their identifiers have in BiGG, VMH, KEGG or MetaCyc, so a group may be only a fragment of its pathway.

1. glutathione:NADP+ oxidoreductase, EC 1.6.4.2, 1.8.1.7
   NADPH + H+ + Oxidized glutathione → NADP + 2 GSH  (cytosol)

2. glutathione hydralase (periplasmic), EC 2.3.2.2, 3.4.11.4
   H2O + GSH ⇌ L-Glutamate + Cys-Gly  (cytosol)

3. L-Glutamate:L-cysteine gamma-ligase (ADP-forming), EC 6.3.2.2
   ATP + L-Glutamate + L-Cysteine → ADP + Phosphate + H+ + gamma-Glutamylcysteine  (cytosol)

4. membrane alanyl aminopeptidase, EC 3.4.11.2, 3.4.11.1, 3.4.11.23, 3.4.13.3
   H2O + Cys-Gly ⇌ Glycine + L-Cysteine  (cytosol)

5. (5-Glutamyl)-peptide:amino-acid 5-glutamyltransferase, EC 2.3.2.2
   GSH + L-Amino acid ⇌ Cys-Gly + (5-L-Glutamyl)-L-amino acid  (cytosol)

6. 2'-deoxyribonucleoside-diphosphate:tryparedoxin-disulfide, EC 1.17.4.1
   H2O + 2'-Deoxyribonucleoside diphosphate + Tryparedoxin disulfide → 2 H+ + Ribonucleoside diphosphate + Tryparedoxin  (cytosol)

7. 2'-deoxyribonucleoside-diphosphate:trypanothione-disulfide, EC 1.17.4.1
   TSH + Ribonucleoside diphosphate → H2O + TSST + 2'-Deoxyribonucleoside diphosphate  (cytosol)